Cardiolipin Biosynthesis CL(18:4(6Z,9Z,12Z,15Z)/18:4(6Z,9Z,12Z,15Z)/18:4(6Z,9Z,12Z,15Z)/18:2(9Z,12Z)) (PW766003)

Organism: Escherichia coli
Category: Metabolic

Summary:
Phospholipids are membrane components in E. coli. The major phospholipids of E. coli are phosphatidylethanolamine, phosphatidylglycerol, and cardiolipin. All phospholipids contain sn-glycerol-3-phosphate esterified with fatty acids at the sn-1 and sn-2 positions. The reaction starts from a glycerone phosphate (dihydroxyacetone phosphate) produced in glycolysis. The glycerone phosphate is transformed into an sn-glycerol 3-phosphate (glycerol 3 phosphate) by NADPH-driven glycerol-3-phosphate dehydrogenase. sn-Glycerol 3-phosphate is transformed to a 1-acyl-sn-glycerol 3-phosphate (lysophosphatidic acid). This can be achieved by an sn-glycerol-3-phosphate acyltransferase that interacts either with a long-chain acyl-CoA or with an acyl-[acp]. The 1-acyl-sn-glycerol 3-phosphate is transformed into a 1,2-diacyl-sn-glycerol 3-phosphate (phosphatidic acid) through a 1-acylglycerol-3-phosphate O-acyltransferase. This compound is then converted into a CPD-diacylglycerol through a CTP phosphatidate cytididyltransferase. CPD-diacylglycerol can be transformed either into an L-1-phosphatidylserine or an L-1-phosphatidylglycerol-phosphate through a phosphatidylserine synthase or a phosphatidylglycerophosphate synthase, respectively. The L-1-phosphatidylserine transforms into L-1-phosphatidylethanolamine through a phosphatidylserine decarboxylase. On the other hand, L-1-phosphatidylglycerol-phosphate gets transformed into an L-1-phosphatidyl-glycerol through a phosphatidylglycerophosphatase. These 2 products combine to produce a cardiolipin and an ethanolamine. The L-1 phosphatidyl-glycerol can also interact with cardiolipin synthase resulting in a glycerol and a cardiolipin.

References:
PMID 26443744